Cupriavidus_1 (cgj-tang/MAMBO_MCMC_run): Ascorbate and aldarate metabolism
Organism: an organism or community that the file does not name
6 reactions and 5 genes.
The model file names no subsystems; reactions are grouped by the subsystem or pathway that their identifiers have in BiGG, VMH, KEGG or MetaCyc, so a group may be only a fragment of its pathway.

1. D-galactarate hydro-lyase, EC 4.2.1.42
   D-Mucic acid => H2O + 5-Dehydro-4-deoxy-D-glucarate  (cytosol_0)
   Genes: kb|g.1152.peg.4306

2. 5-Dehydro-4-deoxy-D-glucarate hydro-lyase (decarboxylating), EC 4.2.1.41
   H+ + 5-Dehydro-4-deoxy-D-glucarate => H2O + CO2 + 2,5-Dioxopentanoate  (cytosol_0)
   Genes: kb|g.1152.peg.3792

3. D-Glucuronolactone:NAD+ oxidoreductase, EC 1.2.1.3
   2 H2O + NAD + Glucurone => NADH + 3 H+ + D-Glucarate  (cytosol_0)
   Genes: kb|g.1152.peg.3481

4. D-glucarate hydro-lyase, EC 4.2.1.40
   D-Glucarate => H2O + 2-Dehydro-3-deoxy-D-glucarate  (cytosol_0)
   Genes: kb|g.1152.peg.3174

5. D-Glucarate hydro-lyase, EC 4.2.1.40
   D-Glucarate => H2O + 5-Dehydro-4-deoxy-D-glucarate  (cytosol_0)
   Genes: kb|g.1152.peg.3174

6. 2-Dehydro-3-deoxy-L-arabinonate hydro-lyase, EC 4.2.1.141, 4.2.1.43
   2-Dehydro-3-deoxy-L-pentonate => H2O + 2,5-Dioxopentanoate  (cytosol_0)
   Genes: kb|g.1152.peg.3266

Genes: kb|g.1152.peg.3792, kb|g.1152.peg.4306, kb|g.1152.peg.3481, kb|g.1152.peg.3174, kb|g.1152.peg.3266